A KEGG organism pathway
Organism: Tahibacter amnicola (Prokaryotes > Bacteria > other Gammaproteobacteria > Tahibacter) (part 2 of 2)
The steps and any description are KEGG's general ones. This genome's genes are matched to them by orthology.

[Further reactions]
- Oxaloacetate <=> Phosphoenolpyruvate. GTP + Oxaloacetate <=> GDP + Phosphoenolpyruvate + CO2 (R00431, EC 4.1.1.32). Catalysed by phosphoenolpyruvate carboxykinase (GTP): N4264_23290.
- Oxaloacetate <=> Phosphoenolpyruvate. ITP + Oxaloacetate <=> IDP + Phosphoenolpyruvate + CO2 (R00726, EC 4.1.1.32). Catalysed by phosphoenolpyruvate carboxykinase (GTP): N4264_23290.
- L-Glutamate <=> L-Glutamine. 2 L-Glutamate + NADP+ <=> L-Glutamine + 2-Oxoglutarate + NADPH + H+ (R00114, EC 1.4.1.13). Catalysed by glutamate synthase (NADPH) large chain: gltB; glutamate synthase (NADPH) small chain: N4264_02080.
- L-Glutamate <=> 2-Oxoglutarate. L-Glutamate + NAD+ + H2O <=> 2-Oxoglutarate + Ammonia + NADH + H+ (R00243, EC 1.4.1.2). Catalysed by glutamate dehydrogenase: N4264_22775.
- 2-Oxoglutarate <=> Succinyl-CoA. 2-Oxoglutarate + CoA + NAD+ <=> Succinyl-CoA + CO2 + NADH + H+ (R08549, EC 1.2.1.105). Catalysed by 2-oxoglutarate dehydrogenase E1 component: N4264_12415; dihydrolipoyl dehydrogenase: lpdA; 2-oxoglutarate dehydrogenase E2 component (dihydrolipoamide succinyltransferase): odhB (N4264_12410).
- L-Glutamate <=> L-Glutamyl-tRNA(Glu). tRNA(Glu) + L-Glutamate + ATP <=> L-Glutamyl-tRNA(Glu) + Diphosphate + AMP (R05578, EC 6.1.1.17). Catalysed by glutamyl-tRNA synthetase: gltX (N4264_09690).
- L-Glutamyl-tRNA(Glu) <=> (S)-4-Amino-5-oxopentanoate. L-Glutamyl-tRNA(Glu) + NADPH + H+ <=> (S)-4-Amino-5-oxopentanoate + tRNA(Glu) + NADP+ (R04109, EC 1.2.1.70). Catalysed by glutamyl-tRNA reductase: hemA (N4264_22205).
- (S)-4-Amino-5-oxopentanoate <=> 5-Aminolevulinate. 5-Aminolevulinate <=> (S)-4-Amino-5-oxopentanoate (R02272, EC 5.4.3.8). Catalysed by glutamate-1-semialdehyde 2,1-aminomutase: hemL (N4264_05180).
- 5-Aminolevulinate <=> Porphobilinogen. 2 5-Aminolevulinate <=> Porphobilinogen + 2 H2O (R00036, EC 4.2.1.24). Catalysed by porphobilinogen synthase: hemB (N4264_02215).
- Porphobilinogen <=> Hydroxymethylbilane. 4 Porphobilinogen + H2O <=> Hydroxymethylbilane + 4 Ammonia (R00084, EC 2.5.1.61). Catalysed by hydroxymethylbilane synthase: hemC (N4264_24460).
- Hydroxymethylbilane <=> Uroporphyrinogen III. Hydroxymethylbilane <=> Uroporphyrinogen III + H2O (R03165, EC 4.2.1.75). Catalysed by uroporphyrinogen-III synthase: N4264_01320.
- Uroporphyrinogen III <=> Precorrin 2. 2 S-Adenosyl-L-methionine + Uroporphyrinogen III <=> 2 S-Adenosyl-L-homocysteine + Precorrin 2 (R03194, EC 2.1.1.107). Catalysed by uroporphyrin-III C-methyltransferase / precorrin-2 dehydrogenase / sirohydrochlorin ferrochelatase: cysG (N4264_04365).
- Precorrin 2 <=> Sirohydrochlorin. Precorrin 2 + NAD+ <=> Sirohydrochlorin + NADH + H+ (R03947, EC 1.3.1.76). Catalysed by uroporphyrin-III C-methyltransferase / precorrin-2 dehydrogenase / sirohydrochlorin ferrochelatase: cysG.
- Isocitrate <=> Glyoxylate. Isocitrate <=> Succinate + Glyoxylate (R00479, EC 4.1.3.1). Catalysed by isocitrate/methylisocitrate lyase: aceA.
- Isocitrate <=> 2-Oxoglutarate. Isocitrate + NAD+ <=> 2-Oxoglutarate + CO2 + NADH + H+ (R00709, EC 1.1.1.41). Catalysed by isocitrate dehydrogenase (NAD+): N4264_19585.
- 3-Phospho-D-glycerate <=> 3-Phosphonooxypyruvate. 3-Phospho-D-glycerate + NAD+ <=> 3-Phosphonooxypyruvate + NADH + H+ (R01513, EC 1.1.1.95). Catalysed by D-3-phosphoglycerate dehydrogenase / 2-oxoglutarate reductase: serA (N4264_18015).
- D-Fructose 6-phosphate <=> D-Fructose 1,6-bisphosphate. Diphosphate + D-Fructose 6-phosphate <=> Orthophosphate + D-Fructose 1,6-bisphosphate (R00764, EC 2.7.1.90). Catalysed by ATP-dependent phosphofructokinase / diphosphate-dependent phosphofructokinase: N4264_05130.
- D-Ribose 5-phosphate <=> 5-Phospho-alpha-D-ribose 1-diphosphate. ATP + D-Ribose 5-phosphate <=> AMP + 5-Phospho-alpha-D-ribose 1-diphosphate (R01049, EC 2.7.6.1). Catalysed by ribose-phosphate pyrophosphokinase: N4264_14595, N4264_14980, N4264_22180.
- Hydrogen sulfide + O-Acetyl-L-serine <=> Acetate + L-Cysteine. O-Acetyl-L-serine + Hydrogen sulfide <=> L-Cysteine + Acetate (R00897, EC 2.5.1.47). Catalysed by cysteine synthase: cysK (N4264_04360), cysK (N4264_22745).
- L-Serine <=> 5,10-Methylenetetrahydromethanopterin. L-Serine + 5,6,7,8-Tetrahydromethanopterin <=> 5,10-Methylenetetrahydromethanopterin + Glycine + H2O (R09099, EC 2.1.2.1). Catalysed by glycine hydroxymethyltransferase: N4264_24030.
- 2-Phospho-D-glycerate <=> 3-Phospho-D-glycerate (R01518, EC 5.4.2.12). Catalysed by 2,3-bisphosphoglycerate-independent phosphoglycerate mutase: gpmI (N4264_02950).
- alpha-D-Glucose 6-phosphate <=> beta-D-Fructose 6-phosphate (R02740, EC 5.3.1.9). Catalysed by glucose-6-phosphate isomerase: pgi.
- Homogentisate <=> 4-Maleylacetoacetate. Homogentisate + Oxygen <=> 4-Maleylacetoacetate (R02519, EC 1.13.11.5). Catalysed by homogentisate 1,2-dioxygenase: hmgA (N4264_06020).
- 4-Maleylacetoacetate <=> 4-Fumarylacetoacetate (R03181, EC 5.2.1.2). Catalysed by maleylacetoacetate isomerase: maiA (N4264_06030).
- 3-Fumarylpyruvate <=> Fumarate + Pyruvate. 3-Fumarylpyruvate + H2O <=> Fumarate + Pyruvate (R01085, EC 3.7.1.20). Catalysed by fumarylpyruvate hydrolase: N4264_04045.
- 3,4-Dihydroxybenzoate <=> 3-Carboxy-cis,cis-muconate. 3,4-Dihydroxybenzoate + Oxygen <=> 3-Carboxy-cis,cis-muconate (R01631, EC 1.13.11.3). Catalysed by protocatechuate 3,4-dioxygenase, beta subunit: N4264_20175.
- Formate <=> CO2. Formate + NAD+ <=> H+ + CO2 + NADH (R00519, EC 1.17.1.9). Catalysed by formate dehydrogenase major subunit: fdhF (N4264_24560); formate dehydrogenase iron-sulfur subunit: N4264_24565; formate dehydrogenase subunit delta: N4264_24550; formate dehydrogenase subunit gamma: N4264_24570.
- S-(Hydroxymethyl)glutathione <=> S-Formylglutathione. S-(Hydroxymethyl)glutathione + NAD+ <=> S-Formylglutathione + NADH + H+ (R06983, EC 1.1.1.284). Catalysed by S-(hydroxymethyl)glutathione dehydrogenase / alcohol dehydrogenase: N4264_00645.
- S-Formylglutathione <=> Formate. S-Formylglutathione + H2O <=> Formate + Glutathione (R00527, EC 3.1.2.12). Catalysed by S-formylglutathione hydrolase: fghA (N4264_00640).
- L-Aspartate 4-semialdehyde <=> (2S,4S)-4-Hydroxy-2,3,4,5-tetrahydrodipicolinate. L-Aspartate 4-semialdehyde + Pyruvate <=> (2S,4S)-4-Hydroxy-2,3,4,5-tetrahydrodipicolinate + H2O (R10147, EC 4.3.3.7). Catalysed by 4-hydroxy-tetrahydrodipicolinate synthase: dapA (N4264_19475).
- 3-Hydroxypimeloyl-CoA <=> 3-Oxopimeloyl-CoA. 3-Hydroxypimeloyl-CoA + NAD+ <=> 3-Oxopimeloyl-CoA + NADH + H+ (R05305, EC 1.1.1.35). Catalysed by 3-hydroxyacyl-CoA dehydrogenase / enoyl-CoA hydratase / 3-hydroxybutyryl-CoA epimerase: N4264_08500; 3-hydroxyacyl-CoA dehydrogenase: N4264_17890.
- 3-Oxopimeloyl-CoA <=> Glutaryl-CoA. 3-Oxopimeloyl-CoA + CoA <=> Glutaryl-CoA + Acetyl-CoA (R05586, EC 2.3.1.16). Catalysed by acetyl-CoA acyltransferase: N4264_17895.
- Xanthine <=> Urate. Xanthine + NAD+ + H2O <=> Urate + NADH + H+ (R02103, EC 1.17.1.4). Catalysed by xanthine dehydrogenase YagR molybdenum-binding subunit: N4264_13650; xanthine dehydrogenase YagS FAD-binding subunit: N4264_13645; xanthine dehydrogenase small subunit: N4264_03195; xanthine dehydrogenase large subunit: xdhB (N4264_03190); xanthine dehydrogenase YagT iron-sulfur-binding subunit: paoA (N4264_13640).
- 5-Hydroxyisourate <=> 5-Hydroxy-2-oxo-4-ureido-2,5-dihydro-1H-imidazole-5-carboxylate. 5-Hydroxyisourate + H2O <=> 5-Hydroxy-2-oxo-4-ureido-2,5-dihydro-1H-imidazole-5-carboxylate (R06601, EC 3.5.2.17). Catalysed by 5-hydroxyisourate hydrolase: uraH (N4264_03205).
- (S)-Allantoin <=> Allantoate. (S)-Allantoin + H2O <=> Allantoate (R02425, EC 3.5.2.5). Catalysed by allantoinase: puuE (N4264_03235).
- Allantoate <=> (S)-Ureidoglycolate + Urea. Allantoate + H2O <=> (S)-Ureidoglycolate + Urea (R02422, EC 3.5.3.4). Catalysed by allantoicase: alc (N4264_03225).
- Ammonia <=> L-Glutamine. ATP + L-Glutamate + Ammonia <=> ADP + Orthophosphate + L-Glutamine (R00253, EC 6.3.1.2). Catalysed by glutamine synthetase: glnA (N4264_01165).
- 3'-Phosphoadenylyl sulfate <=> Adenylyl sulfate. 3'-Phosphoadenylyl sulfate + H2O <=> Adenylyl sulfate + Orthophosphate (R00508, EC 3.1.3.7). Catalysed by 3'(2'), 5'-bisphosphate nucleotidase: cysQ (N4264_22925).
- Sulfite <=> Sulfate. Sulfite + Quinone + H2O <=> Sulfate + Hydroquinone (R11487, EC 1.8.5.6). Catalysed by sulfite dehydrogenase (quinone) subunit SoeA: N4264_24435; sulfite dehydrogenase (quinone) subunit SoeC: N4264_24450.
- O-Succinyl-L-homoserine + Hydrogen sulfide <=> L-Homocysteine + Succinate (R01288, EC 2.5.1.48). Catalysed by cystathionine gamma-synthase: N4264_05170, metB (N4264_23175).
- Thiosulfate <=> Sulfite. Thiosulfate + Cyanide ion <=> Sulfite + Thiocyanate (R01931, EC 2.8.1.1). Catalysed by thiosulfate/3-mercaptopyruvate sulfurtransferase: N4264_13380, N4264_21020.
- D-Glucose 1-phosphate <=> UDP-glucose. UTP + D-Glucose 1-phosphate <=> Diphosphate + UDP-glucose (R00289, EC 2.7.7.9). Catalysed by UTP--glucose-1-phosphate uridylyltransferase: galU (N4264_17955).
- UDP-glucose <=> UDP-glucuronate. UDP-glucose + H2O + 2 NAD+ <=> UDP-glucuronate + 2 NADH + 2 H+ (R00286, EC 1.1.1.22). Catalysed by UDPglucose 6-dehydrogenase: N4264_12485.
- Ethanol <=> Acetaldehyde. Ethanol + NADP+ <=> Acetaldehyde + NADPH + H+ (R00746, EC 1.1.1.2). Catalysed by alcohol/geraniol dehydrogenase (NADP+): N4264_24185.
- Ethanol <=> Acetaldehyde. Ethanol + NAD+ <=> Acetaldehyde + NADH + H+ (R00754, EC 1.1.1.1). Catalysed by S-(hydroxymethyl)glutathione dehydrogenase / alcohol dehydrogenase: N4264_00645.
- D-Fructose 1-phosphate <=> Glycerone phosphate. D-Fructose 1-phosphate <=> Glycerone phosphate + D-Glyceraldehyde (R02568, EC 4.1.2.13). Catalysed by fructose-bisphosphate aldolase, class I: N4264_04335.
- beta-D-Glucose <=> beta-D-Glucose 6-phosphate. ATP + beta-D-Glucose <=> ADP + beta-D-Glucose 6-phosphate (R01600, EC 2.7.1.2). Catalysed by glucokinase: glk (N4264_00230), glk (N4264_04810).
- alpha-D-Glucose <=> alpha-D-Glucose 6-phosphate. ATP + alpha-D-Glucose <=> ADP + alpha-D-Glucose 6-phosphate (R01786, EC 2.7.1.2). Catalysed by glucokinase: glk.
- D-Glucose 1-phosphate <=> alpha-D-Glucose 6-phosphate (R00959, EC 5.4.2.2). Catalysed by phosphomannomutase / phosphoglucomutase: N4264_00965.
- Benzoyl phosphate <=> Benzoate. Benzoyl phosphate + H2O <=> Benzoate + Orthophosphate (R01421, EC 3.6.1.7). Catalysed by acylphosphatase: N4264_22405.
- Cholesterol <=> Cholest-4-en-3-one. Cholesterol + Oxygen <=> Cholest-4-en-3-one + Hydrogen peroxide (R01459, EC 1.1.3.6). Catalysed by cholesterol oxidase: N4264_07135.
- Pyridoxamine <=> Pyridoxal. Pyridoxamine + H2O + Oxygen <=> Pyridoxal + Ammonia + Hydrogen peroxide (R01710, EC 1.4.3.5). Catalysed by pyridoxamine 5'-phosphate oxidase: pdxH (N4264_06735).
- Pyridoxine <=> Pyridoxal. Pyridoxine + Oxygen <=> Pyridoxal + Hydrogen peroxide (R01711, EC 1.4.3.5). Catalysed by pyridoxamine 5'-phosphate oxidase: pdxH.
- L-Homoserine <=> O-Phospho-L-homoserine. ATP + L-Homoserine <=> ADP + O-Phospho-L-homoserine (R01771, EC 2.7.1.39). Catalysed by homoserine kinase: N4264_09260.
- O-Phospho-L-homoserine <=> L-Threonine. O-Phospho-L-homoserine + H2O <=> L-Threonine + Orthophosphate (R01466, EC 4.2.3.1). Catalysed by threonine synthase: thrC (N4264_09255).
- L-Threonine <=> Glycine. L-Threonine <=> Glycine + Acetaldehyde (R00751, EC 4.1.2.48). Catalysed by threonine aldolase: N4264_05645.
- L-Homoserine <=> L-Aspartate 4-semialdehyde. L-Homoserine + NAD+ <=> L-Aspartate 4-semialdehyde + NADH + H+ (R01773, EC 1.1.1.3). Catalysed by bifunctional aspartokinase / homoserine dehydrogenase 1: thrA, metL.
- L-Homoserine <=> L-Aspartate 4-semialdehyde. L-Homoserine + NADP+ <=> L-Aspartate 4-semialdehyde + NADPH + H+ (R01775, EC 1.1.1.3). Catalysed by bifunctional aspartokinase / homoserine dehydrogenase 1: thrA, metL.
- L-Homoserine <=> O-Succinyl-L-homoserine. Succinyl-CoA + L-Homoserine <=> CoA + O-Succinyl-L-homoserine (R01777, EC 2.3.1.46). Catalysed by homoserine O-acetyltransferase/O-succinyltransferase: N4264_20325, N4264_23180.
- N-Succinyl-LL-2,6-diaminoheptanedioate <=> LL-2,6-Diaminoheptanedioate. N-Succinyl-LL-2,6-diaminoheptanedioate + H2O <=> Succinate + LL-2,6-Diaminoheptanedioate (R02734, EC 3.5.1.18). Catalysed by succinyl-diaminopimelate desuccinylase: dapE (N4264_18815).
- LL-2,6-Diaminoheptanedioate <=> meso-2,6-Diaminoheptanedioate (R02735, EC 5.1.1.7). Catalysed by diaminopimelate epimerase: dapF (N4264_02385).
- meso-2,6-Diaminoheptanedioate <=> L-Lysine. meso-2,6-Diaminoheptanedioate <=> L-Lysine + CO2 (R00451, EC 4.1.1.20). Catalysed by diaminopimelate decarboxylase: N4264_15665; bifunctional diaminopimelate decarboxylase / aspartate kinase: N4264_21460.
- Geraniol <=> Geranial. Geraniol + NADP+ <=> Geranial + NADPH + H+ (R03581, EC 1.1.1.183). Catalysed by alcohol/geraniol dehydrogenase (NADP+): N4264_24185.
- Geranoyl-CoA <=> 3-(4-Methylpent-3-en-1-yl)pent-2-enedioyl-CoA. ATP + Geranoyl-CoA + HCO3- <=> ADP + Orthophosphate + 3-(4-Methylpent-3-en-1-yl)pent-2-enedioyl-CoA (R03494, EC 6.4.1.5). Catalysed by geranyl-CoA carboxylase alpha subunit: N4264_17015; geranyl-CoA carboxylase beta subunit: N4264_17005.
- 3-Hydroxy-3-(4-methylpent-3-en-1-yl)glutaryl-CoA <=> 7-Methyl-3-oxo-6-octenoyl-CoA. 3-Hydroxy-3-(4-methylpent-3-en-1-yl)glutaryl-CoA <=> 7-Methyl-3-oxo-6-octenoyl-CoA + Acetate (R08090, EC 4.1.3.4). Catalysed by hydroxymethylglutaryl-CoA lyase: N4264_20435.
- 7-Methyl-3-oxo-6-octenoyl-CoA <=> 5-Methylhex-4-enoyl-CoA + Acetyl-CoA. 7-Methyl-3-oxo-6-octenoyl-CoA + CoA <=> 5-Methylhex-4-enoyl-CoA + Acetyl-CoA (R08091, EC 2.3.1.16). Catalysed by acetyl-CoA acyltransferase: N4264_17895.
- (2E)-5-Methylhexa-2,4-dienoyl-CoA <=> 3-Hydroxy-5-methylhex-4-enoyl-CoA. (2E)-5-Methylhexa-2,4-dienoyl-CoA + H2O <=> 3-Hydroxy-5-methylhex-4-enoyl-CoA (R08093, EC 4.2.1.17). Catalysed by 3-hydroxyacyl-CoA dehydrogenase / enoyl-CoA hydratase / 3-hydroxybutyryl-CoA epimerase: N4264_08500.
- 3-Hydroxy-5-methylhex-4-enoyl-CoA <=> 5-Methyl-3-oxo-4-hexenoyl-CoA. 3-Hydroxy-5-methylhex-4-enoyl-CoA + NAD+ <=> 5-Methyl-3-oxo-4-hexenoyl-CoA + NADH + H+ (R08094, EC 1.1.1.35). Catalysed by 3-hydroxyacyl-CoA dehydrogenase / enoyl-CoA hydratase / 3-hydroxybutyryl-CoA epimerase: N4264_08500.
- 5-Methyl-3-oxo-4-hexenoyl-CoA <=> 3-Methylcrotonyl-CoA. 5-Methyl-3-oxo-4-hexenoyl-CoA + CoA <=> 3-Methylcrotonyl-CoA + Acetyl-CoA (R08095, EC 2.3.1.16). Catalysed by acetyl-CoA acyltransferase: N4264_17895.
- O-Phospho-L-serine <=> 3-Phosphonooxypyruvate. O-Phospho-L-serine + 2-Oxoglutarate <=> 3-Phosphonooxypyruvate + L-Glutamate (R04173, EC 2.6.1.52). Catalysed by phosphoserine aminotransferase: serC (N4264_18125).
- 2,3,4,5-Tetrahydrodipicolinate <=> (2S,4S)-4-Hydroxy-2,3,4,5-tetrahydrodipicolinate. 2,3,4,5-Tetrahydrodipicolinate + NAD+ + H2O <=> (2S,4S)-4-Hydroxy-2,3,4,5-tetrahydrodipicolinate + NADH + H+ (R04198, EC 1.17.1.8). Catalysed by 4-hydroxy-tetrahydrodipicolinate reductase: dapB (N4264_16890).
- 2,3,4,5-Tetrahydrodipicolinate <=> (2S,4S)-4-Hydroxy-2,3,4,5-tetrahydrodipicolinate. 2,3,4,5-Tetrahydrodipicolinate + NADP+ + H2O <=> (2S,4S)-4-Hydroxy-2,3,4,5-tetrahydrodipicolinate + NADPH + H+ (R04199, EC 1.17.1.8). Catalysed by 4-hydroxy-tetrahydrodipicolinate reductase: dapB.
- 2,3,4,5-Tetrahydrodipicolinate <=> N-Succinyl-2-L-amino-6-oxoheptanedioate. Succinyl-CoA + 2,3,4,5-Tetrahydrodipicolinate + H2O <=> CoA + N-Succinyl-2-L-amino-6-oxoheptanedioate (R04365, EC 2.3.1.117). Catalysed by 2,3,4,5-tetrahydropyridine-2,6-dicarboxylate N-succinyltransferase: dapD (N4264_18825).
- N-Succinyl-LL-2,6-diaminoheptanedioate <=> N-Succinyl-2-L-amino-6-oxoheptanedioate. N-Succinyl-LL-2,6-diaminoheptanedioate + 2-Oxoglutarate <=> N-Succinyl-2-L-amino-6-oxoheptanedioate + L-Glutamate (R04475, EC 2.6.1.17). Catalysed by acetylornithine/N-succinyldiaminopimelate aminotransferase: N4264_05175.
- trans-3-Chloro-2-propene-1-ol <=> trans-3-Chloroallyl aldehyde. trans-3-Chloro-2-propene-1-ol + NAD+ <=> trans-3-Chloroallyl aldehyde + NADH + H+ (R05233, EC 1.1.1.1). Catalysed by S-(hydroxymethyl)glutathione dehydrogenase / alcohol dehydrogenase: N4264_00645.
- cis-3-Chloro-2-propene-1-ol <=> cis-3-Chloroallyl aldehyde. cis-3-Chloro-2-propene-1-ol + NAD+ <=> cis-3-Chloroallyl aldehyde + NADH + H+ (R05234, EC 1.1.1.1). Catalysed by S-(hydroxymethyl)glutathione dehydrogenase / alcohol dehydrogenase: N4264_00645.
- Hydroxylaminobenzene <=> 2-Aminophenol. 2-Aminophenol <=> Hydroxylaminobenzene (R05383, EC 5.4.4.1). Catalysed by (hydroxyamino)benzene mutase: N4264_21830.
- Benzoylacetyl-CoA <=> Benzoyl-CoA. Benzoylacetyl-CoA + CoA <=> Benzoyl-CoA + Acetyl-CoA (R05506, EC 2.3.1.16). Catalysed by acetyl-CoA acyltransferase: N4264_17895.
- Phenylpropanoate <=> cis-3-(Carboxy-ethyl)-3,5-cyclo-hexadiene-1,2-diol. Phenylpropanoate + Oxygen + NADH + H+ <=> cis-3-(Carboxy-ethyl)-3,5-cyclo-hexadiene-1,2-diol + NAD+ (R06782, EC 1.14.12.19). Catalysed by 3-phenylpropionate/trans-cinnamate dioxygenase ferredoxin component: N4264_20840.
- 1-Hydroxymethylnaphthalene <=> 1-Naphthaldehyde. 1-Hydroxymethylnaphthalene + NAD+ <=> 1-Naphthaldehyde + NADH + H+ (R06917, EC 1.1.1.1). Catalysed by S-(hydroxymethyl)glutathione dehydrogenase / alcohol dehydrogenase: N4264_00645.
- (2-Naphthyl)methanol <=> 2-Naphthaldehyde. (2-Naphthyl)methanol + NAD+ <=> 2-Naphthaldehyde + NADH + H+ (R06927, EC 1.1.1.1). Catalysed by S-(hydroxymethyl)glutathione dehydrogenase / alcohol dehydrogenase: N4264_00645.
- Trinitrotoluene <=> 4-Hydroxylamino-2,6-dinitrotoluene. Trinitrotoluene + 2 NADPH + 2 H+ <=> 4-Hydroxylamino-2,6-dinitrotoluene + 2 NADP+ + H2O (R08014, EC 1.-.-.-). Catalysed by N-ethylmaleimide reductase: N4264_15770.
- Trinitrotoluene <=> 4-Hydroxylamino-2,6-dinitrotoluene. Trinitrotoluene + 2 NADH + 2 H+ <=> 4-Hydroxylamino-2,6-dinitrotoluene + 2 NAD+ + H2O (R08017, EC 1.-.-.-). Catalysed by N-ethylmaleimide reductase: N4264_15770.
- Trinitrotoluene <=> 2-Hydroxylamino-4,6-dinitrotoluene. Trinitrotoluene + 2 NADH + 2 H+ <=> 2-Hydroxylamino-4,6-dinitrotoluene + 2 NAD+ + H2O (R08042, EC 1.-.-.-). Catalysed by N-ethylmaleimide reductase: N4264_15770.
- Nerol <=> cis-Citral. Nerol + NADP+ <=> cis-Citral + NADPH + H+ (R08083, EC 1.1.1.183). Catalysed by alcohol/geraniol dehydrogenase (NADP+): N4264_24185.
- Links (R)-(+)-Citronellal and Citronellate. (R)-(+)-Citronellal + NAD+ + H2O <=> Citronellate + NADH + H+ (R08087, EC 1.2.1.-). Catalysed by citronellol/citronellal dehydrogenase: N4264_05160.
- Citronellyl-CoA <=> Geranoyl-CoA. Citronellyl-CoA + Acceptor <=> Geranoyl-CoA + Reduced acceptor (R08089, EC 1.3.99.-). Catalysed by citronellyl-CoA dehydrogenase: N4264_17010.
- Links (S)-(-)-Citronellal and Citronellate. (S)-(-)-Citronellal + NAD+ + H2O <=> Citronellate + NADH + H+ (R08096, EC 1.2.1.-). Catalysed by citronellol/citronellal dehydrogenase: N4264_05160.
- Links beta-Citronellol and (R)-(+)-Citronellal. beta-Citronellol + NAD+ <=> (R)-(+)-Citronellal + NADH + H+ (R10125, EC 1.1.1.-). Catalysed by citronellol/citronellal dehydrogenase: N4264_05160.
- Links (-)-Citronellol and (S)-(-)-Citronellal. (-)-Citronellol + NAD+ <=> (S)-(-)-Citronellal + NADH + H+ (R10126, EC 1.1.1.-). Catalysed by citronellol/citronellal dehydrogenase: N4264_05160.
- 3,24-Dioxocholest-4-en-26-oyl-CoA <=> 3-Oxochol-4-en-24-oyl-CoA. 3,24-Dioxocholest-4-en-26-oyl-CoA + CoA <=> 3-Oxochol-4-en-24-oyl-CoA + Propanoyl-CoA (R13467, EC 2.3.1.16). Catalysed by acetyl-CoA acyltransferase: N4264_17895.
- 3,22-Dioxochol-4-en-24-oyl-CoA <=> 3-Oxopregnene-20-carboxyl-CoA. 3,22-Dioxochol-4-en-24-oyl-CoA + CoA <=> 3-Oxopregnene-20-carboxyl-CoA + Acetyl-CoA (R13471, EC 2.3.1.16). Catalysed by acetyl-CoA acyltransferase: N4264_17895.
- 3-[(3aS,4S,5R,7aS)-5-Hydroxy-7a-methyl-1-oxooctahydro-1H-inden-4-yl]-3-oxopropanoyl-CoA <=> (3aS,4S,5R,7aS)-5-Hydroxy-7a-methyl-1-oxooctahydro-1H-indene-4-carboxyl-CoA + Acetyl-CoA. 3-[(3aS,4S,5R,7aS)-5-Hydroxy-7a-methyl-1-oxooctahydro-1H-inden-4-yl]-3-oxopropanoyl-CoA + CoA <=> (3aS,4S,5R,7aS)-5-Hydroxy-7a-methyl-1-oxooctahydro-1H-indene-4-carboxyl-CoA + Acetyl-CoA (R13479, EC 2.3.1.16). Catalysed by acetyl-CoA acyltransferase: N4264_17895.
- 9-Carboxy-6-methyl-3,7-dioxononanoyl-CoA <=> 7-Carboxy-4-methyl-5-oxoheptanoyl-CoA. 9-Carboxy-6-methyl-3,7-dioxononanoyl-CoA + CoA <=> 7-Carboxy-4-methyl-5-oxoheptanoyl-CoA + Acetyl-CoA (R13483, EC 2.3.1.16). Catalysed by acetyl-CoA acyltransferase: N4264_17895.

Name of this pathway: Microbial metabolism in diverse environments - Tahibacter amnicola
KEGG pathway tamn01120

[Modules complete in this genome]
- Entner-Doudoroff pathway, glucose-6P => glyceraldehyde-3P + pyruvate (M00008)
- Assimilatory sulfate reduction, sulfate => H2S (M00176)
- CAM (Crassulacean acid metabolism), dark (M00168)
- Methylcitrate cycle (M00982)
